# De Novo Triacylglycerol Biosynthesis TG(15:0/15:0/20:0) (SMP0064754, PW065764)

Organism: Mus musculus
Category: Metabolic

## Summary
A triglyceride (TG, triacylglycerol, TAG, or triacylglyceride) is an ester derived from glycerol and three fatty acids. Triglycerides are the main constituents of body fat in humans and other animals, as well as vegetable fat. They are also present in the blood to enable the bidirectional transference of adipose fat and blood glucose from the liver, and are a major component of human skin oils (Wikipedia). De novo biosynthesis of triglycerides is also known as the phosphatidic acid pathway, and it is mainly associated with the liver and adipose tissue. All membrane-localized enzymes are coloured dark green in the image. First, dihydroxyacetone phosphate (or glycerone phosphate) from glycolysis is used by the cytosolic enzyme glycerol-3-phosphate dehydrogenase [NAD(+)] to synthesize sn-glycerol 3-phosphate. Second, the mitochondrial outer membrane enzyme glycerol-3-phosphate acyltransferase esterifies an acyl-group to the sn-1 position of sn-glycerol 3-phosphate to form 1-acyl-sn-glycerol 3-phosphate (lysophosphatidic acid or LPA). The next three steps are localized to the endoplasmic reticulum membrane. The enzyme 1-acyl-sn-glycerol-3-phosphate acyltransferase converts LPA into phosphatidic acid (1,2-diacyl-sn-glycerol 3-phosphate) by esterifying an acyl-group to the sn-2 position of the glycerol backbone. Next, magnesium-dependent phosphatidate phosphatase catalyzes the conversion of phosphatidic acid into diacylglycerol. Last, the enzyme diacylglycerol O-acyltransferase synthesizes triacylglycerol from diacylglycerol and a fatty acyl-CoA.

## Reactions and transport
1. NADH + Dihydroxyacetone phosphate + Hydrogen Ion => NAD + Glycerol 3-phosphate; catalysed by Glycerol-3-phosphate dehydrogenase [NAD(+)], cytoplasmic (Gpd1)
2. Pentadecanoyl-CoA + Glycerol 3-phosphate => Coenzyme A + LPA(15:0/0:0); catalysed by Glycerol-3-phosphate acyltransferase 1, mitochondrial (Gpam)
3. Transport: LPA(15:0/0:0) [Mitochondrial Outer Membrane] => LPA(15:0/0:0) [Endoplasmic Reticulum Membrane]
4. Pentadecanoyl-CoA + LPA(15:0/0:0) => Coenzyme A + PA(15:0/15:0); catalysed by 1-acyl-sn-glycerol-3-phosphate acyltransferase beta (Agpat2)
5. Water + PA(15:0/15:0) => Phosphate + DG(15:0/15:0/0:0); catalysed by Phosphatidate phosphatase LPIN1 (Lpin1)
6. Eicosanoyl-CoA + DG(15:0/15:0/0:0) => TG(15:0/15:0/20:0) + Coenzyme A; catalysed by Diacylglycerol O-acyltransferase 1 (Dgat1)

## Linked pathways
Glycolysis via Dihydroxyacetone phosphate

## Proteins
Diacylglycerol O-acyltransferase 1 (Dgat1, Q9Z2A7); Glycerol-3-phosphate acyltransferase 1, mitochondrial (Gpam, Q61586); Phosphatidate phosphatase LPIN1 (Lpin1, Q91ZP3); 1-acyl-sn-glycerol-3-phosphate acyltransferase beta (Agpat2, Q8K3K7); Glycerol-3-phosphate dehydrogenase [NAD(+)], cytoplasmic (Gpd1, P13707)

## Metabolites
Coenzyme A; DG(15:0/15:0/0:0); Dihydroxyacetone phosphate; Eicosanoyl-CoA; Glycerol 3-phosphate; Hydrogen Ion; LPA(15:0/0:0); NAD; NADH; PA(15:0/15:0); Pentadecanoyl-CoA; Phosphate; TG(15:0/15:0/20:0); Water